Path2Models BMID000000141082: Tetracycline biosynthesis
Organism: Melissococcus plutonius (strain ATCC 35311 / CIP 104052 / LMG 20360 / NCIMB 702443)
1 reaction and 4 genes.
The model assigns no subsystems; reactions are grouped by the KEGG pathway of their KEGG reaction, so a group may be only a fragment of its pathway. Arrows are two-way because the pipeline did not curate directions.

reaction | equation | compartment | EC | gene rule | PMID
MNXR358_i: Acetyl-CoA:carbon-dioxide ligase (ADP-forming) | H(+) + malonyl-CoA(5-) + ADP + phosphate ⇌ acetyl-CoA(4-) + ATP + bicarbonate | intracellular | 6.4.1.2 | MPTP_0574 or MPTP_0576 or MPTP_0577 or MPTP_0578 | -